MAG1 (Sahak212/metabolic_models): (-)-dehydrodiconiferyl alcohol degradation
Organism: an organism or community that the file does not name
3 reactions and 3 genes.

reaction | equation | compartment | EC | gene rule | PMID
rxn01032_c0: Benzaldehyde:NAD+ oxidoreductase | H2O + NAD + Benzaldehyde ⇌ 2 H+ + NADH + Benzoate | cytosol | 1.2.1.28 | gnl_Prokka_MAG1_2_1930216_1931697 | -
rxn01943_c0: 4-Hydroxyphenylacetaldehyde:NAD+ oxidoreductase | H2O + NAD + 4-Hydroxyphenylacetaldehyde ⇌ 2 H+ + NADH + 4-Hydroxyphenylacetate | cytosol | 1.2.1.5 | gnl_Prokka_MAG1_2_1930207_1931634 | -
rxn02364_c0: 3,4-Dihydroxyphenylacetaldehyde:NAD+ oxidoreductase | H2O + NAD + Protocatechuatealdehyde ⇌ 2 H+ + NADH + Homoprotocatechuate | cytosol | 1.2.1.3, 1.1.1.70 | gnl_Prokka_MAG1_2_1930225_1931640 | -

Genes: gnl_Prokka_MAG1_2_1930216_1931697, gnl_Prokka_MAG1_2_1930207_1931634, gnl_Prokka_MAG1_2_1930225_1931640